# Metabolic pathways - Thioalkalivibrio nitratireducens (part 5 of 8)
KEGG pathway tni01100
Organism: Thioalkalivibrio nitratireducens (Prokaryotes > Bacteria > other Gammaproteobacteria > Thioalkalivibrio)
The steps and any description are KEGG's general ones. This genome's genes are matched to them by orthology.

[Lysine biosynthesis, succinyl-DAP pathway, aspartate => lysine (module M00016, partly present)]
Step 7: N-Succinyl-LL-2,6-diaminoheptanedioate <=> LL-2,6-Diaminoheptanedioate. Reaction R02734. No gene is listed for this step.
Step 8: LL-2,6-Diaminoheptanedioate <=> meso-2,6-Diaminoheptanedioate (R02735, EC 5.1.1.7). Catalysed by diaminopimelate epimerase: dapF_[H] (TVNIR_0081).
Step 9: meso-2,6-Diaminoheptanedioate <=> L-Lysine. meso-2,6-Diaminoheptanedioate <=> L-Lysine + CO2 (R00451, EC 4.1.1.20). Catalysed by diaminopimelate decarboxylase: lysA_[H] (TVNIR_0079).

[Methionine biosynthesis, aspartate => homoserine => methionine (module M00017, partly present)]
Step 1: L-Aspartate <=> 4-Phospho-L-aspartate. Reaction R00480 (lysC_[H]), as in step 1 of module M00016.
Step 2: 4-Phospho-L-aspartate <=> L-Aspartate 4-semialdehyde. Reaction R02291 (asd_[H]), as in step 2 of module M00016.
Step 3: L-Aspartate 4-semialdehyde <=> L-Homoserine. L-Homoserine + NAD+ <=> L-Aspartate 4-semialdehyde + NADH + H+ (R01773, EC 1.1.1.3). Catalysed by homoserine dehydrogenase: hom_[H] (TVNIR_2952). Alternatively: L-Homoserine + NADP+ <=> L-Aspartate 4-semialdehyde + NADPH + H+ (R01775, EC 1.1.1.3). Catalysed by homoserine dehydrogenase: hom_[H].
Step 4: L-Homoserine <=> O-Succinyl-L-homoserine. Succinyl-CoA + L-Homoserine <=> CoA + O-Succinyl-L-homoserine (R01777, EC 2.3.1.46). Catalysed by homoserine O-succinyltransferase/O-acetyltransferase: metA_[H] (TVNIR_3633).
Step 5: O-Succinyl-L-homoserine <=> L-Cystathionine. O-Succinyl-L-homoserine + L-Cysteine <=> L-Cystathionine + Succinate (R03260, EC 2.5.1.48). Catalysed by cystathionine gamma-synthase: TVNIR_1701.
Step 6: From the product of step 3: L-Homoserine <=> O-Phospho-L-homoserine. Reaction R01771. No gene is listed for this step.
Step 7: O-Phospho-L-homoserine <=> L-Cystathionine. Reaction R13363. No gene is listed for this step.
Step 8: L-Cystathionine <=> L-Homocysteine. Reaction R01286. No gene is listed for this step.
Step 9: L-Homocysteine <=> L-Methionine. 5-Methyltetrahydrofolate + L-Homocysteine <=> Tetrahydrofolate + L-Methionine (R00946, EC 2.1.1.13). Catalysed by 5-methyltetrahydrofolate--homocysteine methyltransferase: metH_[H] (TVNIR_0239). Alternatively: 5-Methyltetrahydropteroyltri-L-glutamate + L-Homocysteine <=> Tetrahydropteroyltri-L-glutamate + L-Methionine (R04405, EC 2.1.1.14). Catalysed by 5-methyltetrahydropteroyltriglutamate--homocysteine methyltransferase: metE_[H] (TVNIR_3003).

[C5 isoprenoid biosynthesis, non-mevalonate pathway (module M00096, partly present)]
Step 1: D-Glyceraldehyde 3-phosphate + Pyruvate <=> 1-Deoxy-D-xylulose 5-phosphate. Pyruvate + D-Glyceraldehyde 3-phosphate <=> 1-Deoxy-D-xylulose 5-phosphate + CO2 (R05636, EC 2.2.1.7). Catalysed by 1-deoxy-D-xylulose-5-phosphate synthase: dxs_[H] (TVNIR_3435).
Step 2: 1-Deoxy-D-xylulose 5-phosphate <=> 2-C-Methyl-D-erythritol 4-phosphate. 2-C-Methyl-D-erythritol 4-phosphate + NADP+ <=> 1-Deoxy-D-xylulose 5-phosphate + NADPH + H+ (R05688, EC 1.1.1.267). Catalysed by 1-deoxy-D-xylulose-5-phosphate reductoisomerase: dxr_[H] (TVNIR_1966).
Step 3: 2-C-Methyl-D-erythritol 4-phosphate <=> 4-(Cytidine 5'-diphospho)-2-C-methyl-D-erythritol. 2-C-Methyl-D-erythritol 4-phosphate + CTP <=> 4-(Cytidine 5'-diphospho)-2-C-methyl-D-erythritol + Diphosphate (R05633, EC 2.7.7.60). Catalysed by 2-C-methyl-D-erythritol 4-phosphate cytidylyltransferase: ispD_[H] (TVNIR_1886).
Step 4: 4-(Cytidine 5'-diphospho)-2-C-methyl-D-erythritol <=> 2-Phospho-4-(cytidine 5'-diphospho)-2-C-methyl-D-erythritol. 4-(Cytidine 5'-diphospho)-2-C-methyl-D-erythritol + ATP <=> 2-Phospho-4-(cytidine 5'-diphospho)-2-C-methyl-D-erythritol + ADP (R05634, EC 2.7.1.148). Catalysed by 4-diphosphocytidyl-2-C-methyl-D-erythritol kinase: ispE_[H] (TVNIR_2674).
Step 5: 2-Phospho-4-(cytidine 5'-diphospho)-2-C-methyl-D-erythritol <=> 2-C-Methyl-D-erythritol 2,4-cyclodiphosphate. 2-Phospho-4-(cytidine 5'-diphospho)-2-C-methyl-D-erythritol <=> 2-C-Methyl-D-erythritol 2,4-cyclodiphosphate + CMP (R05637, EC 4.6.1.12). Catalysed by 2-C-methyl-D-erythritol 2,4-cyclodiphosphate synthase: ispF_[H] (TVNIR_1883).
Step 6: 2-C-Methyl-D-erythritol 2,4-cyclodiphosphate <=> 1-Hydroxy-2-methyl-2-butenyl 4-diphosphate. 2-C-Methyl-D-erythritol 2,4-cyclodiphosphate + 2 Reduced ferredoxin <=> 1-Hydroxy-2-methyl-2-butenyl 4-diphosphate + H2O + 2 Oxidized ferredoxin (R08689, EC 1.17.7.1). Catalysed by (E)-4-hydroxy-3-methylbut-2-enyl-diphosphate synthase: ispG_[H] (TVNIR_2872). Alternatively: 1-Hydroxy-2-methyl-2-butenyl 4-diphosphate + H2O + Oxidized flavodoxin <=> 2-C-Methyl-D-erythritol 2,4-cyclodiphosphate + Reduced flavodoxin (R10859, EC 1.17.7.3). Catalysed by (E)-4-hydroxy-3-methylbut-2-enyl-diphosphate synthase: ispG_[H].
Step 7: 1-Hydroxy-2-methyl-2-butenyl 4-diphosphate <=> Isopentenyl diphosphate. 1-Hydroxy-2-methyl-2-butenyl 4-diphosphate + 2 Reduced ferredoxin + 2 H+ <=> Isopentenyl diphosphate + 2 Oxidized ferredoxin + H2O (R05884, EC 1.17.7.4). Catalysed by 4-hydroxy-3-methylbut-2-en-1-yl diphosphate reductase: ispH_[H] (TVNIR_0171).
Step 8: Isopentenyl diphosphate <=> Dimethylallyl diphosphate. Reaction R01123. No gene is listed for this step.

[Heme biosynthesis, bacteria, glutamyl-tRNA => coproporphyrin III => heme (module M00926, partly present)]
Step 1: L-Glutamyl-tRNA(Glu) <=> (S)-4-Amino-5-oxopentanoate. Reaction R04109 (hemA_[H]), as in step 2 of module M00121.
Step 2: (S)-4-Amino-5-oxopentanoate <=> 5-Aminolevulinate. Reaction R02272 (hemL_[H]), as in step 3 of module M00121.
Step 3: 5-Aminolevulinate <=> Porphobilinogen. Reaction R00036 (hemB_[H]), as in step 4 of module M00121.
Step 4: Porphobilinogen <=> Hydroxymethylbilane. Reaction R00084 (hemC_[H]), as in step 5 of module M00121.
Step 5: Hydroxymethylbilane <=> Uroporphyrinogen III. Reaction R03165 (hemD_[H]), as in step 6 of module M00121.
Step 6: Uroporphyrinogen III <=> Coproporphyrinogen III. Reaction R03197 (hemE_[H]), as in step 7 of module M00121.
Step 7: Coproporphyrinogen III <=> Coproporphyrin III. Coproporphyrinogen III + 3 Oxygen <=> Coproporphyrin III + 3 Hydrogen peroxide (R04178, EC 1.3.3.15). Catalysed by protoporphyrinogen/coproporphyrinogen III oxidase: hemY_[H].
Step 8: Coproporphyrin III <=> Fe-coproporphyrin III. Fe-coproporphyrin III + 2 H+ <=> Coproporphyrin III + Fe2+ (R11329, EC 4.99.1.9). Catalysed by protoporphyrin/coproporphyrin ferrochelatase: hemH_[H].
Step 9: Fe-coproporphyrin III <=> Heme. Reaction R11522. No gene is listed for this step.

[Methionine salvage pathway (module M00034, partly present)]
Step 1: L-Methionine <=> S-Adenosyl-L-methionine. Orthophosphate + Diphosphate + S-Adenosyl-L-methionine <=> ATP + L-Methionine + H2O (R00177, EC 2.5.1.6). Catalysed by S-adenosylmethionine synthetase: metK_[H] (TVNIR_0236), TVNIR_0339, TVNIR_1835.
Step 2: S-Adenosyl-L-methionine <=> S-Adenosylmethioninamine. S-Adenosyl-L-methionine + H+ <=> S-Adenosylmethioninamine + CO2 (R00178, EC 4.1.1.50). Catalysed by S-adenosylmethionine decarboxylase: speD_[H] (TVNIR_0363).
Step 3: S-Adenosylmethioninamine <=> 5'-Methylthioadenosine. S-Adenosylmethioninamine + Putrescine <=> 5'-Methylthioadenosine + Spermidine (R01920, EC 2.5.1.16). Catalysed by spermidine synthase: TVNIR_0379.
Step 4: 5'-Methylthioadenosine <=> 5-Methylthio-D-ribose. Reaction R01401. No gene is listed for this step.
Step 5: 5-Methylthio-D-ribose <=> S-Methyl-5-thio-D-ribose 1-phosphate. Reaction R04143. No gene is listed for this step.
  Alternative to steps 4-5: 5'-Methylthioadenosine <=> S-Methyl-5-thio-D-ribose 1-phosphate. 5'-Methylthioadenosine + Orthophosphate <=> Adenine + S-Methyl-5-thio-D-ribose 1-phosphate (R01402, EC 2.4.2.28). Catalysed by purine-nucleoside/S-methyl-5'-thioadenosine phosphorylase / adenosine deaminase: yfiH_[H].
Step 6: S-Methyl-5-thio-D-ribose 1-phosphate <=> S-Methyl-5-thio-D-ribulose 1-phosphate (R04420, EC 5.3.1.23). Catalysed by methylthioribose-1-phosphate isomerase: mtnA_[H] (TVNIR_1815).
Step 7: S-Methyl-5-thio-D-ribulose 1-phosphate <=> 2,3-Diketo-5-methylthiopentyl-1-phosphate. S-Methyl-5-thio-D-ribulose 1-phosphate <=> 2,3-Diketo-5-methylthiopentyl-1-phosphate + H2O (R07392, EC 4.2.1.109). Catalysed by methylthioribulose-1-phosphate dehydratase: mtnB_[H] (TVNIR_2376).
Step 8: 2,3-Diketo-5-methylthiopentyl-1-phosphate <=> 2-Hydroxy-3-keto-5-methylthiopentenyl-1-phosphate. Reaction R07393. No gene is listed for this step.
Step 9: 2-Hydroxy-3-keto-5-methylthiopentenyl-1-phosphate <=> 1,2-Dihydroxy-5-(methylthio)pent-1-en-3-one. Reaction R07394. No gene is listed for this step.
  Alternative to steps 8-9: 2,3-Diketo-5-methylthiopentyl-1-phosphate <=> 1,2-Dihydroxy-5-(methylthio)pent-1-en-3-one. 2,3-Diketo-5-methylthiopentyl-1-phosphate + H2O <=> 1,2-Dihydroxy-5-(methylthio)pent-1-en-3-one + Orthophosphate (R07395, EC 3.1.3.77). Catalysed by enolase-phosphatase E1: TVNIR_2378, TVNIR_3009.
Step 10: 1,2-Dihydroxy-5-(methylthio)pent-1-en-3-one <=> 4-Methylthio-2-oxobutanoic acid. Reaction R07364. No gene is listed for this step.
Step 11: 4-Methylthio-2-oxobutanoic acid => L-Methionine. Reaction R07396 or R12507. No gene is listed for this step.

[Shikimate pathway, phosphoenolpyruvate + erythrose-4P => chorismate (module M00022, partly present)]
Step 1: Phosphoenolpyruvate + D-Erythrose 4-phosphate <=> 2-Dehydro-3-deoxy-D-arabino-heptonate 7-phosphate. Phosphoenolpyruvate + D-Erythrose 4-phosphate + H2O <=> 2-Dehydro-3-deoxy-D-arabino-heptonate 7-phosphate + Orthophosphate (R01826, EC 2.5.1.54). Catalysed by 3-deoxy-7-phosphoheptulonate synthase: aroG_[H] (TVNIR_2627).
Step 2: 2-Dehydro-3-deoxy-D-arabino-heptonate 7-phosphate <=> 3-Dehydroquinate. 2-Dehydro-3-deoxy-D-arabino-heptonate 7-phosphate <=> 3-Dehydroquinate + Orthophosphate (R03083, EC 4.2.3.4). Catalysed by 3-dehydroquinate synthase: aroB_[H] (TVNIR_3479).
Step 3: 3-Dehydroquinate <=> 3-Dehydroshikimate. Reaction R03084. No gene is listed for this step.
Step 4: 3-Dehydroshikimate <=> Shikimate. Shikimate + NADP+ <=> 3-Dehydroshikimate + NADPH + H+ (R02413, EC 1.1.1.25). Catalysed by shikimate dehydrogenase: aroE_[H] (TVNIR_0408).
Step 5: Shikimate <=> Shikimate 3-phosphate. ATP + Shikimate <=> ADP + Shikimate 3-phosphate (R02412, EC 2.7.1.71). Catalysed by shikimate kinase: aroK_[H] (TVNIR_3465).
Step 6: Shikimate 3-phosphate <=> 5-O-(1-Carboxyvinyl)-3-phosphoshikimate. Phosphoenolpyruvate + Shikimate 3-phosphate <=> Orthophosphate + 5-O-(1-Carboxyvinyl)-3-phosphoshikimate (R03460, EC 2.5.1.19). Catalysed by 3-phosphoshikimate 1-carboxyvinyltransferase: aroA_[H] (TVNIR_1808).
Step 7: 5-O-(1-Carboxyvinyl)-3-phosphoshikimate <=> Chorismate. 5-O-(1-Carboxyvinyl)-3-phosphoshikimate <=> Chorismate + Orthophosphate (R01714, EC 4.2.3.5). Catalysed by chorismate synthase: aroC_[H] (TVNIR_3140).

[Formaldehyde assimilation, serine pathway (module M00346, partly present)]
Step 1: Glycine <=> L-Serine. 5,10-Methylenetetrahydrofolate + Glycine + H2O <=> Tetrahydrofolate + L-Serine (R00945, EC 2.1.2.1). Catalysed by glycine hydroxymethyltransferase: glyA_[H] (TVNIR_2878).
Step 2: L-Serine <=> Hydroxypyruvate. L-Serine + Glyoxylate <=> Hydroxypyruvate + Glycine (R00588, EC 2.6.1.45). Catalysed by alanine-glyoxylate transaminase / serine-glyoxylate transaminase / serine-pyruvate transaminase: pucG_[H] (TVNIR_2885).
Step 3: Hydroxypyruvate <=> D-Glycerate. D-Glycerate + NAD+ <=> Hydroxypyruvate + NADH + H+ (R01388, EC 1.1.1.29). Catalysed by glycerate dehydrogenase: hprA_[H] (TVNIR_2110).
Step 4: D-Glycerate <=> 2-Phospho-D-glycerate. Reaction R08572. No gene is listed for this step.
Step 5: 2-Phospho-D-glycerate <=> Phosphoenolpyruvate. Reaction R00658 (eno_[H]), as in step 9 of module M00001.
Step 6: Phosphoenolpyruvate <=> Oxaloacetate. Reaction R00345 (ppc_[H]), as in step 3 of module M00173.
Step 7: Oxaloacetate <=> (S)-Malate. Reaction R00342 (mdh_[H]), as in step 10 of module M00009.
Step 8: (S)-Malate <=> L-Malyl-CoA. Reaction R01256. No gene is listed for this step.
Step 9: L-Malyl-CoA <=> Glyoxylate. Reaction R00473. No gene is listed for this step.
Step 10: Glyoxylate <=> Glycine. Reaction R00588 (pucG_[H]), as in step 2 of module M00346.

[De novo pyrimidine biosynthesis, glutamine (+ PRPP) => UMP (module M00051, partly present)]
Step 1: L-Glutamine <=> Carbamoyl phosphate. 2 ATP + L-Glutamine + HCO3- + H2O <=> 2 ADP + Orthophosphate + L-Glutamate + Carbamoyl phosphate (R00575, EC 6.3.5.5). Catalysed by carbamoyl-phosphate synthase large subunit: carB_[H] (TVNIR_3135); carbamoyl-phosphate synthase small subunit: carA_[H] (TVNIR_3136).
Step 2: Carbamoyl phosphate <=> N-Carbamoyl-L-aspartate. Carbamoyl phosphate + L-Aspartate <=> Orthophosphate + N-Carbamoyl-L-aspartate (R01397, EC 2.1.3.2). Catalysed by aspartate carbamoyltransferase catalytic subunit: TVNIR_0303, TVNIR_3750.
Step 3: N-Carbamoyl-L-aspartate <=> (S)-Dihydroorotate. (S)-Dihydroorotate + H2O <=> N-Carbamoyl-L-aspartate (R01993, EC 3.5.2.3). Catalysed by dihydroorotase: pyrC'_[H] (TVNIR_0302), pyrC_[H] (TVNIR_1171).
Step 4: (S)-Dihydroorotate <=> Orotate. (S)-Dihydroorotate + Quinone <=> Orotate + Hydroquinone (R01868, EC 1.3.5.2). Catalysed by dihydroorotate dehydrogenase: pyrD_[H] (TVNIR_1510).
Step 5: Orotate + 5-Phospho-alpha-D-ribose 1-diphosphate <=> Orotidine 5'-phosphate. Orotidine 5'-phosphate + Diphosphate <=> Orotate + 5-Phospho-alpha-D-ribose 1-diphosphate (R01870, EC 2.4.2.10). Catalysed by orotate phosphoribosyltransferase: pyrE_[H] (TVNIR_3760).
Step 6: Orotidine 5'-phosphate <=> UMP. Orotidine 5'-phosphate <=> UMP + CO2 (R00965, EC 4.1.1.23). Catalysed by orotidine-5'-phosphate decarboxylase: pyrF_[H] (TVNIR_1803).

[Thiamine biosynthesis, prokaryotes, AIR (+ DXP/tyrosine) => TMP/TPP (module M00127, partly present)]
Step 1: Sulfur-carrier protein <=> Adenylyl-[sulfur-carrier protein]. Reaction R07459. No gene is listed for this step.
Step 2: Adenylyl-[sulfur-carrier protein] <=> Thiocarboxy-[sulfur-carrier protein]. Reaction R07461. No gene is listed for this step.
Step 3: New starting compound: L-Tyrosine <=> Iminoglycine. Reaction R10246. No gene is listed for this step.
Step 4: 1-Deoxy-D-xylulose 5-phosphate + Iminoglycine + Thiocarboxy-[sulfur-carrier protein] <=> 2-[(2R,5Z)-2-Carboxy-4-methylthiazol-5(2H)-ylidene]ethyl phosphate. 1-Deoxy-D-xylulose 5-phosphate + Iminoglycine + Thiocarboxy-[sulfur-carrier protein] <=> 2-[(2R,5Z)-2-Carboxy-4-methylthiazol-5(2H)-ylidene]ethyl phosphate + Sulfur-carrier protein + 2 H2O (R10247, EC 2.8.1.10). Catalysed by thiazole synthase: thiG_[H] (TVNIR_3657).
Step 5: 2-[(2R,5Z)-2-Carboxy-4-methylthiazol-5(2H)-ylidene]ethyl phosphate <=> 2-(2-Carboxy-4-methylthiazol-5-yl)ethyl phosphate. Reaction R09977. No gene is listed for this step.
Step 6: New starting compound: Aminoimidazole ribotide <=> 4-Amino-2-methyl-5-(phosphooxymethyl)pyrimidine. Aminoimidazole ribotide + S-Adenosyl-L-methionine <=> 4-Amino-2-methyl-5-(phosphooxymethyl)pyrimidine + 5'-Deoxyadenosine + L-Methionine + Formate + CO (R03472, EC 4.1.99.17). Catalysed by phosphomethylpyrimidine synthase: thiC_[H] (TVNIR_3762).
Step 7: 4-Amino-2-methyl-5-(phosphooxymethyl)pyrimidine <=> 4-Amino-5-hydroxymethyl-2-methylpyrimidine diphosphate. ATP + 4-Amino-2-methyl-5-(phosphooxymethyl)pyrimidine <=> ADP + 4-Amino-5-hydroxymethyl-2-methylpyrimidine diphosphate (R04509, EC 2.7.4.7). Catalysed by hydroxymethylpyrimidine/phosphomethylpyrimidine kinase: thiDE_[H] (TVNIR_3452).
Step 8: 4-Amino-5-hydroxymethyl-2-methylpyrimidine diphosphate + 2-(2-Carboxy-4-methylthiazol-5-yl)ethyl phosphate <=> Thiamin monophosphate. 4-Amino-5-hydroxymethyl-2-methylpyrimidine diphosphate + 2-(2-Carboxy-4-methylthiazol-5-yl)ethyl phosphate <=> Thiamin monophosphate + Diphosphate + CO2 (R10712, EC 2.5.1.3). Catalysed by thiamine-phosphate pyrophosphorylase: thiE_[H] (TVNIR_3453).
Step 9: Thiamin monophosphate <=> Thiamin diphosphate. ATP + Thiamin monophosphate <=> ADP + Thiamin diphosphate (R00617, EC 2.7.4.16). Catalysed by thiamine-monophosphate kinase: thiL_[H] (TVNIR_0992).

[Pyridoxal phosphate biosynthesis, erythrose-4P => pyridoxal-P (module M00124, partly present)]
Step 1: D-Erythrose 4-phosphate <=> 4-Phospho-D-erythronate. Reaction R01825. No gene is listed for this step.
Step 2: 4-Phospho-D-erythronate <=> 2-Oxo-3-hydroxy-4-phosphobutanoate. Reaction R04210. No gene is listed for this step.
Step 3: 2-Oxo-3-hydroxy-4-phosphobutanoate <=> O-Phospho-4-hydroxy-L-threonine. O-Phospho-4-hydroxy-L-threonine + 2-Oxoglutarate <=> 2-Oxo-3-hydroxy-4-phosphobutanoate + L-Glutamate (R05085, EC 2.6.1.52). Catalysed by phosphoserine aminotransferase: serC_[H] (TVNIR_1813).
Step 4: O-Phospho-4-hydroxy-L-threonine <=> 2-Amino-3-oxo-4-phosphonooxybutyrate. O-Phospho-4-hydroxy-L-threonine + NAD+ <=> 2-Amino-3-oxo-4-phosphonooxybutyrate + NADH + H+ (R05681, EC 1.1.1.262). Catalysed by 4-hydroxythreonine-4-phosphate dehydrogenase: pdxA_[H] (TVNIR_2208).
Step 5: 2-Amino-3-oxo-4-phosphonooxybutyrate <=> 3-Amino-2-oxopropyl phosphate. 2-Amino-3-oxo-4-phosphonooxybutyrate <=> 3-Amino-2-oxopropyl phosphate + CO2 (R07406, EC 1.1.1.262). Catalysed by 4-hydroxythreonine-4-phosphate dehydrogenase: pdxA_[H].
Step 6: 3-Amino-2-oxopropyl phosphate <=> Pyridoxine phosphate. 3-Amino-2-oxopropyl phosphate + 1-Deoxy-D-xylulose 5-phosphate <=> Pyridoxine phosphate + Orthophosphate + 2 H2O (R05838, EC 2.6.99.2). Catalysed by pyridoxine 5-phosphate synthase: pdxJ_[H] (TVNIR_0831).
Step 7: Pyridoxine phosphate <=> Pyridoxal phosphate. Pyridoxine phosphate + Oxygen <=> Hydrogen peroxide + Pyridoxal phosphate (R00278, EC 1.4.3.5). Catalysed by pyridoxamine 5'-phosphate oxidase: pdxH_[H] (TVNIR_1528).

[Dissimilatory nitrate reduction, nitrate => ammonia (module M00530, partly present)]
Step 1: Nitrate <=> Nitrite. Reaction R00798 (narZ_[H], narG_[H], ddhB_[H], narH_[H], nasA_[H], narI_[H], napA_[H], TVNIR_1332), as in step 1 of module M00529. Alternatively: Nitrate + Hydroquinone <=> Nitrite + Quinone + H2O (R09497, EC 1.7.5.1). Catalysed by nitrate reductase / nitrite oxidoreductase, alpha subunit: narZ_[H], narG_[H]; nitrate reductase / nitrite oxidoreductase, beta subunit: ddhB_[H], narH_[H]; nitrate reductase gamma subunit: narI_[H]. Alternatively: Reaction R03071 (napA_[H]), as in the alternative to step 1 of module M00529.
Step 2: Nitrite <=> Ammonia. Reaction R00787 (TVNIR_2419, TVNIR_2420), as in step 2 of module M00531. Alternatively: Ammonia + 2 H2O + 6 Ferricytochrome c <=> Nitrite + 6 Ferrocytochrome c + 6 H+ (R05712, EC 1.7.2.2). Catalysed by nitrite reductase (cytochrome c-552): nir (TVNIR_0259).

[Pantothenate biosynthesis, valine/L-aspartate => pantothenate (module M00119, partly present)]
Step 1: L-Valine <=> 3-Methyl-2-oxobutanoic acid. Reaction R01214 (ilvE_[H]), as in step 5 of module M00019.
Step 2: 3-Methyl-2-oxobutanoic acid <=> 2-Dehydropantoate. 5,10-Methylenetetrahydrofolate + 3-Methyl-2-oxobutanoic acid + H2O <=> Tetrahydrofolate + 2-Dehydropantoate (R01226, EC 2.1.2.11). Catalysed by 3-methyl-2-oxobutanoate hydroxymethyltransferase: panB_[H] (TVNIR_2813).
Step 3: 2-Dehydropantoate <=> (R)-Pantoate. Reaction R02472. No gene is listed for this step.
Step 4: New starting compound: L-Aspartate <=> beta-Alanine. L-Aspartate <=> beta-Alanine + CO2 (R00489, EC 4.1.1.11). Catalysed by aspartate 1-decarboxylase: panD_[H] (TVNIR_2811).
Step 5: (R)-Pantoate + beta-Alanine <=> Pantothenate. ATP + (R)-Pantoate + beta-Alanine <=> AMP + Diphosphate + Pantothenate (R02473, EC 6.3.2.1). Catalysed by pantoate--beta-alanine ligase: panC_[H] (TVNIR_2812).

[Biotin biosynthesis, pimeloyl-ACP/CoA => biotin (module M00123, partly present)]
Step 1: Pimeloyl-[acyl-carrier protein] <=> 8-Amino-7-oxononanoate. Pimeloyl-[acyl-carrier protein] + L-Alanine <=> 8-Amino-7-oxononanoate + Acyl-carrier protein + CO2 (R10124, EC 2.3.1.47). Catalysed by 8-amino-7-oxononanoate synthase: bioF_[H] (TVNIR_0402).
Step 2: New starting compound: Pimeloyl-CoA <=> 8-Amino-7-oxononanoate. Pimeloyl-CoA + L-Alanine <=> 8-Amino-7-oxononanoate + CoA + CO2 (R03210, EC 2.3.1.47). Catalysed by 8-amino-7-oxononanoate synthase: bioF_[H].
Step 3: 8-Amino-7-oxononanoate <=> 7,8-Diaminononanoate. S-Adenosyl-L-methionine + 8-Amino-7-oxononanoate <=> S-Adenosyl-4-methylthio-2-oxobutanoate + 7,8-Diaminononanoate (R03231, EC 2.6.1.62). Catalysed by adenosylmethionine---8-amino-7-oxononanoate aminotransferase: bioA_[H] (TVNIR_1595).
Step 4: 7,8-Diaminononanoate <=> Dethiobiotin. Reaction R03182. No gene is listed for this step.
Step 5: Dethiobiotin <=> Biotin. Dethiobiotin + Sulfur donor + 2 S-Adenosyl-L-methionine + 2 e- + 2 H+ <=> Biotin + 2 L-Methionine + 2 5'-Deoxyadenosine (R01078, EC 2.8.1.6). Catalysed by biotin synthase: bioB_[H] (TVNIR_0403).

[Tyrosine biosynthesis, chorismate => HPP => tyrosine (module M00025, partly present)]
Step 1: Chorismate <=> Prephenate (R01715, EC 5.4.99.5). Catalysed by chorismate mutase / prephenate dehydratase: pheA_[H] (TVNIR_1811).
Step 2: Prephenate <=> 3-(4-Hydroxyphenyl)pyruvate. Prephenate + NAD+ <=> 3-(4-Hydroxyphenyl)pyruvate + CO2 + NADH + H+ (R01728, EC 1.3.1.12). Catalysed by prephenate dehydrogenase: tyrC_[H] (TVNIR_1809).
Step 3: 3-(4-Hydroxyphenyl)pyruvate <=> L-Tyrosine. L-Tyrosine + 2-Oxoglutarate <=> 3-(4-Hydroxyphenyl)pyruvate + L-Glutamate (R00734, EC 2.6.1.1, 2.6.1.9). Catalysed by aspartate aminotransferase: aatB_[H] (TVNIR_1611); histidinol-phosphate aminotransferase: TVNIR_1810, hisC2_[H].

[C10-C20 isoprenoid biosynthesis, bacteria (module M00364, partly present)]
Step 1: Dimethylallyl diphosphate + Isopentenyl diphosphate <=> Geranyl diphosphate. Dimethylallyl diphosphate + Isopentenyl diphosphate <=> Diphosphate + Geranyl diphosphate (R01658, EC 2.5.1.1). Catalysed by geranylgeranyl diphosphate synthase, type II: ispA_[H] (TVNIR_3434).
Step 2: Geranyl diphosphate + Isopentenyl diphosphate <=> trans,trans-Farnesyl diphosphate. Geranyl diphosphate + Isopentenyl diphosphate <=> Diphosphate + trans,trans-Farnesyl diphosphate (R02003, EC 2.5.1.10). Catalysed by geranylgeranyl diphosphate synthase, type II: ispA_[H].
Step 3: trans,trans-Farnesyl diphosphate + Isopentenyl diphosphate <=> Geranylgeranyl diphosphate. trans,trans-Farnesyl diphosphate + Isopentenyl diphosphate <=> Diphosphate + Geranylgeranyl diphosphate (R02061, EC 2.5.1.29). Catalysed by geranylgeranyl diphosphate synthase, type II: ispA_[H].

[C1-unit interconversion, prokaryotes (module M00140, partly present)]
Step 1: Tetrahydrofolate <=> 5,10-Methylenetetrahydrofolate. Reaction R00945 (glyA_[H]), as in step 1 of module M00346.
Step 2: 5,10-Methylenetetrahydrofolate <=> 5,10-Methenyltetrahydrofolate. 5,10-Methylenetetrahydrofolate + NADP+ <=> 5,10-Methenyltetrahydrofolate + NADPH (R01220, EC 1.5.1.5). Catalysed by methylenetetrahydrofolate dehydrogenase (NADP+) / methenyltetrahydrofolate cyclohydrolase: folD_[H] (TVNIR_3180).
Step 3: 5,10-Methenyltetrahydrofolate <=> 10-Formyltetrahydrofolate. 5,10-Methenyltetrahydrofolate + H2O <=> 10-Formyltetrahydrofolate + H+ (R01655, EC 3.5.4.9). Catalysed by methylenetetrahydrofolate dehydrogenase (NADP+) / methenyltetrahydrofolate cyclohydrolase: folD_[H].
Step 4: 10-Formyltetrahydrofolate <=> Tetrahydrofolate. Reaction R00943. No gene is listed for this step.

[Isoleucine biosynthesis, pyruvate => 2-oxobutanoate (module M00535, partly present)]
Step 1: Pyruvate <=> (R)-2-Methylmalate. Reaction R07399. No gene is listed for this step.
Step 2: (R)-2-Methylmalate <=> 2-Methylmaleate. (R)-2-Methylmalate <=> 2-Methylmaleate + H2O (R03896, EC 4.2.1.35). Catalysed by 3-isopropylmalate/(R)-2-methylmalate dehydratase large subunit: leuC_[H]; 3-isopropylmalate/(R)-2-methylmalate dehydratase small subunit: leuD_[H].
Step 3: 2-Methylmaleate <=> D-erythro-3-Methylmalate. 2-Methylmaleate + H2O <=> D-erythro-3-Methylmalate (R03898, EC 4.2.1.35). Catalysed by 3-isopropylmalate/(R)-2-methylmalate dehydratase large subunit: leuC_[H]; 3-isopropylmalate/(R)-2-methylmalate dehydratase small subunit: leuD_[H].
Step 4: D-erythro-3-Methylmalate <=> 2-Oxobutanoate. 2-Oxobutanoate + CO2 + NADH + H+ <=> D-erythro-3-Methylmalate + NAD+ (R00994, EC 1.1.1.85). Catalysed by 3-isopropylmalate dehydrogenase: leuB_[H].

[Guanine ribonucleotide degradation, GMP => Urate (module M00959, partly present)]
Step 1: GMP <=> Guanosine. GMP + H2O <=> Guanosine + Orthophosphate (R01227, EC 3.1.3.5, 3.1.3.-). Catalysed by 5'/3'-nucleotidase: surE_[H]; GMP/IMP 5'-nucleotidase: yrfG_[H].
Step 2: Guanosine <=> Guanine. Guanosine + Orthophosphate <=> Guanine + alpha-D-Ribose 1-phosphate (R02147, EC 2.4.2.1). Catalysed by purine-nucleoside/S-methyl-5'-thioadenosine phosphorylase / adenosine deaminase: yfiH_[H].
Step 3: Guanine <=> Xanthine. Reaction R01676. No gene is listed for this step.
Step 4: Xanthine <=> Urate. Reaction R02103 (pucE_[H], xdhA_[H]), as in step 7 of module M00958.

[Thiamine salvage pathway, HMP/HET => TMP (module M00899, partly present)]
Step 1: 5-(2-Hydroxyethyl)-4-methylthiazole <=> 4-Methyl-5-(2-phosphooxyethyl)thiazole. Reaction R04448. No gene is listed for this step.
Step 2: New starting compound: 4-Amino-5-hydroxymethyl-2-methylpyrimidine <=> 4-Amino-2-methyl-5-(phosphooxymethyl)pyrimidine. ATP + 4-Amino-5-hydroxymethyl-2-methylpyrimidine <=> ADP + 4-Amino-2-methyl-5-(phosphooxymethyl)pyrimidine (R03471, EC 2.7.1.49). Catalysed by hydroxymethylpyrimidine/phosphomethylpyrimidine kinase: thiDE_[H].
Step 3: 4-Amino-2-methyl-5-(phosphooxymethyl)pyrimidine <=> 4-Amino-5-hydroxymethyl-2-methylpyrimidine diphosphate. Reaction R04509 (thiDE_[H]), as in step 7 of module M00127.
Step 4: 4-Amino-5-hydroxymethyl-2-methylpyrimidine diphosphate + 4-Methyl-5-(2-phosphooxyethyl)thiazole <=> Thiamin monophosphate. 4-Amino-5-hydroxymethyl-2-methylpyrimidine diphosphate + 4-Methyl-5-(2-phosphooxyethyl)thiazole <=> Diphosphate + Thiamin monophosphate (R03223, EC 2.5.1.3). Catalysed by thiamine-phosphate pyrophosphorylase: thiE_[H].

[Serine biosynthesis, glycerate-3P => serine (module M00020, partly present)]
Step 1: 3-Phospho-D-glycerate <=> 3-Phosphonooxypyruvate. 3-Phospho-D-glycerate + NAD+ <=> 3-Phosphonooxypyruvate + NADH + H+ (R01513, EC 1.1.1.95). Catalysed by D-3-phosphoglycerate dehydrogenase / 2-oxoglutarate reductase: serA_[H] (TVNIR_1812).
Step 2: 3-Phosphonooxypyruvate <=> O-Phospho-L-serine. O-Phospho-L-serine + 2-Oxoglutarate <=> 3-Phosphonooxypyruvate + L-Glutamate (R04173, EC 2.6.1.52). Catalysed by phosphoserine aminotransferase: serC_[H].
Step 3: O-Phospho-L-serine <=> L-Serine. Reaction R00582. No gene is listed for this step.

[Glycogen degradation, glycogen => glucose-6P (module M00855, partly present)]
Step 1: Starch <=> D-Glucose 1-phosphate. Starch + Orthophosphate <=> Amylose + D-Glucose 1-phosphate (R02111, EC 2.4.1.1). Catalysed by glycogen phosphorylase: glgP_[H] (TVNIR_0231), TVNIR_1958, TVNIR_2527; 4-alpha-glucanotransferase: malQ_[H] (TVNIR_1270).
Step 2: D-Glucose 1-phosphate <=> D-Glucose 6-phosphate (R08639, EC 5.4.2.2). Catalysed by phosphoglucomutase: TVNIR_1448; phosphomannomutase / phosphoglucomutase: xanA_[H].

[GDP-DDmanHep biosynthesis, sedoheptulose-7P => GDP-DDmanHep (module M01028, partly present)]
Step 1: Sedoheptulose 7-phosphate <=> D-glycero-alpha-D-manno-Heptose 7-phosphate (R09769, EC 5.3.1.28). Catalysed by D-sedoheptulose 7-phosphate isomerase: gmhA_[H].
Step 2: D-glycero-alpha-D-manno-Heptose 7-phosphate <=> D-glycero-alpha-D-manno-Heptose 1,7-bisphosphate. Reaction R09770. No gene is listed for this step.
Step 3: D-glycero-alpha-D-manno-Heptose 1,7-bisphosphate <=> D-glycero-alpha-D-manno-Heptose 1-phosphate. D-glycero-alpha-D-manno-Heptose 1,7-bisphosphate + H2O <=> D-glycero-alpha-D-manno-Heptose 1-phosphate + Orthophosphate (R09771, EC 3.1.3.83). Catalysed by D-glycero-D-manno-heptose 1,7-bisphosphate phosphatase: gmhB_[H].
Step 4: D-glycero-alpha-D-manno-Heptose 1-phosphate <=> GDP-D-glycero-alpha-D-manno-heptose. Reaction R09772. No gene is listed for this step.

[Further reactions]
  3-Oxopropanoate <=> 3-Hydroxypropanoate. 3-Hydroxypropanoate + NADP+ <=> 3-Oxopropanoate + NADPH + H+ (R09289, EC 1.1.1.-). Catalysed by 3-hydroxypropanoate dehydrogenase: ycdI_[C] (TVNIR_1296).
